Pathway: RNA polymerase - Campylobacter fetus subsp. testudinum pet-3
KEGG pathway cfp03020
Organism: Campylobacter fetus subsp. testudinum pet-3 (Prokaryotes > Bacteria > Campylobacterota > Campylobacter)
Projected from a reference pathway through KEGG orthologs, so not all of it need apply to this organism.
Class: Genetic Information Processing > Transcription

[Genes]
* CR44_06485: DNA-directed RNA polymerase subunit beta [K03043; EC 2.7.7.6]
* CR44_06480: DNA-directed RNA polymerase subunit beta' [K03046; EC 2.7.7.6]
* CR44_00310: DNA-directed RNA polymerase subunit alpha [K03040; EC 2.7.7.6]
* CR44_06020: DNA-directed RNA polymerase subunit omega [K03060; EC 2.7.7.6]
